Reactions with no subsystem in Pan troglodytes (part 7 of 9)
Subsystem of Bekaert2010_chimpanzee_inferred_metabolic_network (BioModels MODEL1008120000), a genome-scale metabolic model of Pan troglodytes. It holds 682 reactions.

reaction | equation | compartment | EC | gene rule | PMID
ISO_506: alpha-1,3-mannosyl-glycoprotein 2-beta-N-acetylglucosaminyltransferase | (alpha-D-mannosyl)4-beta-D-mannosyl-diacetylchitobiosyl-L-asparagine (protein)_C46H77N2O35X + UDP-N-acetyl-D-glucosamine_C17H25N3O17P2 -> UDP_C9H11N2O12P2 + H+_H + (N-acetyl-D-glucosaminyl-(alpha-D-mannosyl)4-beta-D-mannosyl-diacetylchitobiosyl)-L-asparagine (protein)_C54H90N3O40X | GolgiApparatus | 2.4.1.101 | - | -
ISO_357: mannosyl-oligosaccharide 1,3-1,6-alpha-mannosidase | 2 H2O_H2O + (N-acetyl-D-glucosaminyl-(alpha-D-mannosyl)4-beta-D-mannosyl-diacetylchitobiosyl)-L-asparagine (protein)_C54H90N3O40X -> (N-acetyl-D-glucosaminyl-(alpha-D-mannosyl)2-beta-D-mannosyl-diacetylchitobiosyl)-L-asparagine (protein)_C42H70N3O30X + 2 D-Mannose_C6H12O6 | GolgiApparatus | 3.2.1.114 | - | -
ISO_382: alpha-1,6-mannosyl-glycoprotein 2-beta-N-acetylglucosaminyltransferase | (N-acetyl-D-glucosaminyl-(alpha-D-mannosyl)2-beta-D-mannosyl-diacetylchitobiosyl)-L-asparagine (protein)_C42H70N3O30X + UDP-N-acetyl-D-glucosamine_C17H25N3O17P2 -> ((N-acetyl-D-glucosaminyl)2-(alpha-D-mannosyl)2-beta-D-mannosyl-diacetylchitobiosyl)-L-asparagine (protein)_C50H83N4O35X + UDP_C9H11N2O12P2 + H+_H | GolgiApparatus | 2.4.1.143 | - | -
ISO_904: glycoprotein 6-alpha-L-fucosyltransferase | ((N-acetyl-D-glucosaminyl)2-(alpha-D-mannosyl)2-beta-D-mannosyl-diacetylchitobiosyl)-L-asparagine (protein)_C50H83N4O35X + GDP-L-fucose_C16H23N5O15P2 -> H+_H + N4-{N-Acetyl-beta-D-glucosaminyl-(1,2)-alpha-D-mannosyl-(1,3)-[N-acetyl-beta-D-glucosaminyl-(1,2)-alpha-D-mannosyl-(1,6)]-beta-D-mannosyl-(1,4)-N-acetyl-beta-D-glucosaminyl-(1,4)-[alpha-L-fucosyl-(1,6)]-N-acetyl-beta-D-glucosaminyl}asparagine_C56H93N4O39X + GDP_C10H12N5O11P2 | GolgiApparatus | 2.4.1.68 | - | -
ISO_114: alpha-1,3-mannosyl-glycoprotein 4-beta-N-acetylglucosaminyltransferase | ((N-acetyl-D-glucosaminyl)2-(alpha-D-mannosyl)2-beta-D-mannosyl-diacetylchitobiosyl)-L-asparagine (protein)_C50H83N4O35X + UDP-N-acetyl-D-glucosamine_C17H25N3O17P2 -> UDP_C9H11N2O12P2 + H+_H + ((N-acetyl-D-glucosaminyl)3-(alpha-D-mannosyl)2-beta-D-mannosyl-diacetylchitobiosyl)-L-asparagine (protein)_C58H96N5O40X | GolgiApparatus | 2.4.1.145 | - | -
ISO_923 | 2 (alpha-D-mannosyl)7-beta-D-mannosyl-diacetylchitobiosyl-L-asparagine, isoform B (protein)_C64H107N2O50X + (alpha-D-mannosyl)5-beta-D-mannosyl-diacetylchitobiosyl-L-asparagine (protein)_C52H87N2O40X + (alpha-D-mannosyl)5-beta-D-mannosyl-diacetylchitobiosyl-L-asparagine (protein)_C52H87N2O40X + (alpha-D-mannosyl)7-beta-D-mannosyl-diacetylchitobiosyl-L-asparagine, isoform C (protein)_C64H107N2O50X + 13 H2O_H2O + (alpha-D-mannosyl)6-beta-D-mannosyl-diacetylchitobiosyl-L-asparagine (protein)_C58H97N2O45X + (alpha-D-mannosyl)6-beta-D-mannosyl-diacetylchitobiosyl-L-asparagine (protein)_C58H97N2O45X + (alpha-D-mannosyl)7-beta-D-mannosyl-diacetylchitobiosyl-L-asparagine, isoform A (protein)_C64H107N2O50X + 2 (alpha-D-mannosyl)6-beta-D-mannosyl-diacetylchitobiosyl-L-asparagine (protein)_C58H97N2O45X + 2 (alpha-D-mannosyl)8-beta-D-mannosyl-diacetylchitobiosyl-L-asparagine (protein)_C70H117N2O55X + (alpha-D-mannosyl)5-beta-D-mannosyl-diacetylchitobiosyl-L-asparagine (protein)_C52H87N2O40X -> 3 (alpha-D-mannosyl)4-beta-D-mannosyl-diacetylchitobiosyl-L-asparagine (protein)_C46H77N2O35X + (alpha-D-mannosyl)5-beta-D-mannosyl-diacetylchitobiosyl-L-asparagine (protein)_C52H87N2O40X + (alpha-D-mannosyl)5-beta-D-mannosyl-diacetylchitobiosyl-L-asparagine (protein)_C52H87N2O40X + (alpha-D-mannosyl)7-beta-D-mannosyl-diacetylchitobiosyl-L-asparagine, isoform C (protein)_C64H107N2O50X + (alpha-D-mannosyl)6-beta-D-mannosyl-diacetylchitobiosyl-L-asparagine (protein)_C58H97N2O45X + 2 (alpha-D-mannosyl)6-beta-D-mannosyl-diacetylchitobiosyl-L-asparagine (protein)_C58H97N2O45X + (alpha-D-mannosyl)7-beta-D-mannosyl-diacetylchitobiosyl-L-asparagine, isoform A (protein)_C64H107N2O50X + (alpha-D-mannosyl)6-beta-D-mannosyl-diacetylchitobiosyl-L-asparagine (protein)_C58H97N2O45X + 13 D-Mannose_C6H12O6 + 2 (alpha-D-mannosyl)5-beta-D-mannosyl-diacetylchitobiosyl-L-asparagine (protein)_C52H87N2O40X | GolgiApparatus | 3.2.1.113 | - | -
ISO_160: Leukotriene C4 synthase | Leukotriene A4_C20H29O3 + Reduced glutathione_C10H16N3O6S -> Leukotriene C4_C30H45N3O9S | endoplasmicReticulum | - | - | -
ISO_195: Gamma-glutamyltransferase 5 | Leukotriene C4_C30H45N3O9S + H2O_H2O <-> Leukotriene D4_C25H39N2O6S + L-Glutamate_C5H8NO4 | endoplasmicReticulum | 2.3.2.2 | - | -
ISO_43: choline dehydrogenase (FAD acceptor), mitochondrial | Flavin adenine dinucleotide oxidized_C27H31N9O15P2 + Choline_C5H14NO -> Betaine aldehyde_C5H12NO + Flavin adenine dinucleotide reduced_C27H33N9O15P2 | mitochondria | 1.1.99.1 | - | -
ISO_943 | (alpha-D-Mannosyl)4-beta-D-mannosyl-diacetylchitobiosyldiphosphodolichol, human liver homolog_C1540H2528N20O420P20 + (alpha-D-Mannosyl)4-beta-D-mannosyl-diacetylchitobiosyldiphosphodolichol, human uterine homolog_C1485H2440N20O420P20 + Dolichyl phosphate D-mannose, human uterine homolog_C1085H1780O90P10 + Dolichyl phosphate D-mannose, human liver homolog_C1140H1868O90P10 -> Dolichol phosphate, human liver homolog_C1080H1758O40P10 + Dolichol phosphate, human uterine homolog_C1025H1670O40P10 + (alpha-D-Mannosyl)5-beta-D-mannosyl-diacetylchitobiosyldiphosphodolichol, human uterine homolog_C1545H2540N20O470P20 + (alpha-D-Mannosyl)5-beta-D-mannosyl-diacetylchitobiosyldiphosphodolichol, human liver homolog_C1600H2628N20O470P20 + 2 H+_H | endoplasmicReticulum | 2.4.1.130 | - | -
ISO_517 | 1.5 O2_O2 + 2 Nicotinamide adenine dinucleotide phosphate - reduced_C21H26N7O17P3 + 2 H+_H + Androsterone_C19H30O2 + Estrone_C18H22O2 -> 2 Nicotinamide adenine dinucleotide phosphate_C21H25N7O17P3 + Estradiol_C18H24O2 + 2 H2O_H2O + epiandrosterone_C19H28O3 | endoplasmicReticulum | 1.1.1.62 | - | -
ISO_684 | Pregnenolone_C21H32O2 + Nicotinamide adenine dinucleotide phosphate - reduced_C21H26N7O17P3 + 17alpha-Hydroxypregnenolone + 3 Nicotinamide adenine dinucleotide_C21H26N7O14P2 + Dehydroepiandrosterone_C19H28O2 + 2 H+_H + Nicotinamide adenine dinucleotide - reduced_C21H27N7O14P2 + 2 epiandrosterone_C19H28O3 -> 2 H2O_H2O + 2 androstanedione_C19H28O2 + Progesterone_C21H30O2 + Androstenedione_C19H26O2 + Nicotinamide adenine dinucleotide phosphate_C21H25N7O17P3 + Nicotinamide adenine dinucleotide_C21H26N7O14P2 + 3 H+_H + 3 Nicotinamide adenine dinucleotide - reduced_C21H27N7O14P2 + 17alpha-Hydroxyprogesterone | endoplasmicReticulum | - | - | -
ISO_643 | 3 O2_O2 + Progesterone_C21H30O2 + Pregnenolone_C21H32O2 + 4 Nicotinamide adenine dinucleotide phosphate - reduced_C21H26N7O17P3 + 17alpha-Hydroxypregnenolone + 4 H+_H + 17alpha-Hydroxyprogesterone -> 2 Acetaldehyde_C2H4O + Dehydroepiandrosterone_C19H28O2 + 4 H2O_H2O + Androstenedione_C19H26O2 + 4 Nicotinamide adenine dinucleotide phosphate_C21H25N7O17P3 + 17alpha-Hydroxypregnenolone + 17alpha-Hydroxyprogesterone | endoplasmicReticulum | 1.14.99.9 | - | -
ISO_571 | 4 O2_O2 + 2 Nicotinamide adenine dinucleotide phosphate - reduced_C21H26N7O17P3 + Testosterone_C19H28O2 + Androstenedione_C19H26O2 -> 2 Formate_CH1O2 + Estradiol_C18H24O2 + 4 H2O_H2O + Estrone_C18H22O2 + 2 Nicotinamide adenine dinucleotide phosphate_C21H25N7O17P3 | endoplasmicReticulum | 1.14.14.1 | - | -
ISO_163 | Estrone_C18H22O2 + 2 Nicotinamide adenine dinucleotide - reduced_C21H27N7O14P2 + Androstenedione_C19H26O2 + 2 H+_H -> Estradiol_C18H24O2 + Testosterone_C19H28O2 + 2 Nicotinamide adenine dinucleotide_C21H26N7O14P2 | endoplasmicReticulum | 1.1.1.62 | - | -
ISO_624 | 2 Nicotinamide adenine dinucleotide phosphate - reduced_C21H26N7O17P3 + Testosterone_C19H28O2 + Androstenedione_C19H26O2 + 2 H+_H -> androstanedione_C19H28O2 + 2 Nicotinamide adenine dinucleotide phosphate_C21H25N7O17P3 + 5alpha-Dihydrotestosterone | endoplasmicReticulum | 1.3.99.5 | - | -
ISO_846 | (alpha-D-mannosyl)8-beta-D-mannosyl-diacetylchitobiosyl-L-asparagine (protein)_C70H117N2O55X + glucosyl-(alpha-D-mannosyl)7-beta-D-mannosyl-diacetylchitobiosyl-L-asparagine, isoform C (protein)_C70H117N2O55X + 3 H2O_H2O + (alpha-D-Glucosyl)-(alpha-D-mannosyl)8-beta-D-mannosyl-diacetylchitobiosyl-L-asparagine (protein)_C76H127N2O60X -> 3 D-Mannose_C6H12O6 + glucosyl-(alpha-D-mannosyl)7-beta-D-mannosyl-diacetylchitobiosyl-L-asparagine, isoform B (protein)_C70H117N2O55X + glucosyl-(alpha-D-mannosyl)6-beta-D-mannosyl-diacetylchitobiosyl-L-asparagine (protein)_C64H107N2O50X + (alpha-D-mannosyl)7-beta-D-mannosyl-diacetylchitobiosyl-L-asparagine, isoform B (protein)_C64H107N2O50X | endoplasmicReticulum | 3.2.1.113 | - | -
ISO_379: mannosyl-oligosaccharide glucosidase, endoplasmic reticulum | (alpha-D-Glucosyl)3-(alpha-D-mannosyl)8-beta-D-mannosyl-diacetylchitobiosyl-L-asparagine (protein)_C88H147N2O70X + H2O_H2O -> (alpha-D-Glucosyl)2-(alpha-D-mannosyl)8-beta-D-mannosyl-diacetylchitobiosyl-L-asparagine (protein)_C82H137N2O65X + D-Glucose_C6H12O6 | endoplasmicReticulum | 3.2.1.106 | - | -
ISO_562 | Diphosphate_HO7P2 + Carbamoyl phosphate_CH2NO5P + D-Glucose 6-phosphate_C6H11O9P + 2 H2O_H2O + D-Glucose_C6H12O6 + H+_H -> 3 Phosphate_HO4P + CO2_CO2 + D-Glucose 6-phosphate_C6H11O9P + Ammonium_H4N + D-Glucose_C6H12O6 + H+_H | endoplasmicReticulum | 3.6.1.1, 3.1.3.9 | - | -
ISO_188 | 6-phospho-D-glucono-1,5-lactone + D-Glucose 6-phosphate_C6H11O9P + H2O_H2O + Nicotinamide adenine dinucleotide_C21H26N7O14P2 -> 6-Phospho-D-gluconate + 6-phospho-D-glucono-1,5-lactone + Nicotinamide adenine dinucleotide - reduced_C21H27N7O14P2 + 2 H+_H | endoplasmicReticulum | 3.1.1.31 | - | -
ISO_816 | 2 O2_O2 + 27-Hydroxycholesterol + 2 Nicotinamide adenine dinucleotide phosphate - reduced_C21H26N7O17P3 + 25-Hydroxycholesterol + 2 H+_H -> 7-alpha,27-Dihydroxycholesterol + 2 H2O_H2O + 2 Nicotinamide adenine dinucleotide phosphate_C21H25N7O17P3 + 7-alpha,25-Dihydroxycholesterol | endoplasmicReticulum | - | - | -
ISO_373: protein lysine peptidase (endoplasmic reticulum) | Protein N6,N6,N6-trimethyl-L-lysine_C3H10X + H2O_H2O -> peptide sans lysine_X + N6,N6,N6-Trimethyl-L-lysine_C9H20N2O2 | endoplasmicReticulum | - | - | -
ISO_475 | Sphingosine 1-phosphate_C18H37NO5P + Sphinganine 1-phosphate_C18H39NO5P + 2 H2O_H2O -> 2 Phosphate_HO4P + Sphingosine_C18H38NO2 + Sphinganine_C18H40NO2 | endoplasmicReticulum | - | - | -
ISO_372: ecgonine methyl esterase (ER) | ecgonine methyl ester_C10H17NO3 + H2O_H2O -> Methanol_CH4O1 + ecgonine_C9H14NO3 + H+_H | endoplasmicReticulum | - | - | -
ISO_265: Squalene epoxidase, endoplasmic reticular (NADP) | O2_O2 + Squalene_C30H50 + Nicotinamide adenine dinucleotide phosphate - reduced_C21H26N7O17P3 + H+_H -> (S)-Squalene-2,3-epoxide_C30H50O + H2O_H2O + Nicotinamide adenine dinucleotide phosphate_C21H25N7O17P3 | endoplasmicReticulum | 1.14.99.7 | - | -
ISO_712: lanosterol synthase | (S)-Squalene-2,3-epoxide_C30H50O -> Lanosterol_C30H50O | endoplasmicReticulum | 5.4.99.7 | - | -
ISO_2: cytochrome P450 lanosterol 14-alpha-demethylase | 3 O2_O2 + Lanosterol_C30H50O + 3 Nicotinamide adenine dinucleotide phosphate - reduced_C21H26N7O17P3 + 2 H+_H -> Formate_CH1O2 + 4 H2O_H2O + 3 Nicotinamide adenine dinucleotide phosphate_C21H25N7O17P3 + 4,4-dimethylcholesta-8,14,24-trienol | endoplasmicReticulum | 1.14.14.1 | - | -
ISO_649: C-14 sterol reductase | Nicotinamide adenine dinucleotide phosphate - reduced_C21H26N7O17P3 + H+_H + 4,4-dimethylcholesta-8,14,24-trienol -> 4,4-dimethylzymosterol + Nicotinamide adenine dinucleotide phosphate_C21H25N7O17P3 | endoplasmicReticulum | 1.3.1.70 | - | -
ISO_69 | 4,4-dimethylzymosterol + 4 O2_O2 + 3 Nicotinamide adenine dinucleotide phosphate - reduced_C21H26N7O17P3 + 4-Methylzymosterol intermediate 2_C28H44O + Nicotinamide adenine dinucleotide_C21H26N7O14P2 + 3 H+_H -> CO2_CO2 + zymosterol intermediate 2_C27H42O + Nicotinamide adenine dinucleotide - reduced_C21H27N7O14P2 + 4 H2O_H2O + 3 Nicotinamide adenine dinucleotide phosphate_C21H25N7O17P3 + H+_H + 4-Methylzymosterol intermediate 1_C29H46O3 | endoplasmicReticulum | - | - | -
ISO_634 | 2 O2_O2 + 2 4-Methylzymosterol intermediate 2_C28H44O + 2 Nicotinamide adenine dinucleotide phosphate_C21H25N7O17P3 + 2 Nicotinamide adenine dinucleotide_C21H26N7O14P2 + 2 4-Methylzymosterol intermediate 1_C29H46O3 -> 2 Nicotinamide adenine dinucleotide phosphate - reduced_C21H26N7O17P3 + 4 CO2_CO2 + 2 zymosterol intermediate 2_C27H42O + 2 4-Methylzymosterol intermediate 2_C28H44O + 4 H+_H + 2 Nicotinamide adenine dinucleotide - reduced_C21H27N7O14P2 | endoplasmicReticulum | 5.3.3.1 | - | -
ISO_860 | 2 O2_O2 + 2 7alpha-Hydroxycholest-4-en-3-one + Nicotinamide adenine dinucleotide - reduced_C21H27N7O14P2 + Nicotinamide adenine dinucleotide phosphate - reduced_C21H26N7O17P3 + 2 H+_H -> 2 H2O_H2O + Nicotinamide adenine dinucleotide phosphate_C21H25N7O17P3 + 2 7alpha,12alpha-Dihydroxycholest-4-en-3-one + Nicotinamide adenine dinucleotide_C21H26N7O14P2 | endoplasmicReticulum | - | - | -
ISO_817: Carboxylesterase (cocaine) (er) | cocaine_C17H21NO4 + H2O_H2O -> ecgonine methyl ester_C10H17NO3 + Benzoate_C7H5O2 + H+_H | endoplasmicReticulum | 3.1.1.1 | - | -
ISO_500: testicular 17-beta-hydroxysteroid dehydrogenase | Nicotinamide adenine dinucleotide phosphate - reduced_C21H26N7O17P3 + Androstenedione_C19H26O2 + H+_H -> Testosterone_C19H28O2 + Nicotinamide adenine dinucleotide phosphate_C21H25N7O17P3 | endoplasmicReticulum | 1.1.1.62 | - | -
ISO_781: cytochrome P450, family 7, subfamily A, polypeptide 1 | O2_O2 + Cholesterol_C27H46O + Nicotinamide adenine dinucleotide phosphate - reduced_C21H26N7O17P3 + H+_H -> 7 alpha-Hydroxycholesterol_C27H46O2 + H2O_H2O + Nicotinamide adenine dinucleotide phosphate_C21H25N7O17P3 | endoplasmicReticulum | 1.14.13.17 | - | -
ISO_770 | Dolichol diphosphate, human liver homolog_C1080H1758O70P20 + 2 H2O_H2O + Dolichol diphosphate, human uterine homolog_C1025H1670O70P20 -> Dolichol phosphate, human liver homolog_C1080H1758O40P10 + 2 Phosphate_HO4P + Dolichol phosphate, human uterine homolog_C1025H1670O40P10 + 2 H+_H | endoplasmicReticulum | 3.6.1.43 | - | -
ISO_819 | 2 Nicotinamide adenine dinucleotide phosphate - reduced_C21H26N7O17P3 + 7-Dehydrodesmosterol + 7-Dehydrocholesterol + 2 H+_H -> Desmosterol_C27H44O + Cholesterol_C27H46O + 2 Nicotinamide adenine dinucleotide phosphate_C21H25N7O17P3 | endoplasmicReticulum | 1.3.1.21 | - | -
ISO_147: cholesterol 25-hydroxylase | O2_O2 + Cholesterol_C27H46O + Nicotinamide adenine dinucleotide phosphate - reduced_C21H26N7O17P3 + H+_H -> H2O_H2O + 25-Hydroxycholesterol + Nicotinamide adenine dinucleotide phosphate_C21H25N7O17P3 | endoplasmicReticulum | - | - | -
ISO_763 | Sphingosine 1-phosphate_C18H37NO5P + Sphinganine 1-phosphate_C18H39NO5P + H2O_H2O -> Hexadecanoate (n-C16:0)_C16H31O2 + 2 Ethanolamine phosphate_C2H7NO4P + Hexadecanal_C16H32O + H+_H | endoplasmicReticulum | 4.1.2.27 | - | -
ISO_412: _11-beta-hydroxysteroid dehydrogenase type 1 | Nicotinamide adenine dinucleotide phosphate - reduced_C21H26N7O17P3 + H+_H + Cortisone_C21H28O5 <-> Cortisol_C21H30O5 + Nicotinamide adenine dinucleotide phosphate_C21H25N7O17P3 | endoplasmicReticulum | - | - | -
ISO_838: _11-beta-hydroxysteroid dehydrogenase type 2 | Nicotinamide adenine dinucleotide - reduced_C21H27N7O14P2 + H+_H + Cortisone_C21H28O5 <-> Cortisol_C21H30O5 + Nicotinamide adenine dinucleotide_C21H26N7O14P2 | endoplasmicReticulum | - | - | -
ISO_628: oxysterol 7-alpha-hydroxylase | O2_O2 + 24-Hydroxycholesterol + Nicotinamide adenine dinucleotide phosphate - reduced_C21H26N7O17P3 + H+_H -> H2O_H2O + Nicotinamide adenine dinucleotide phosphate_C21H25N7O17P3 + 7-alpha,24(S)-Dihydroxycholesterol | endoplasmicReticulum | - | - | -
ISO_909 | 2 H2O_H2O + glycophosphatidylinositol (GPI)-anchored protein_C55H106N4O38P4FULLRCO2FULLR2CO2X + (phosphoethanolaminyl-dimannosyl),(phosphoethanolaminyl)-mannosyl-glucosaminyl-acylphosphatidylinositol_C53H100N3O35P3FULLRCO2FULLR2CO2X -> 2 Hexadecanoate (n-C16:0)_C16H31O2 + deacylated-(phosphoethanolaminyl-dimannosyl),(phosphoethanolaminyl)-mannosyl-glucosaminyl-acylphosphatidylinositol_C37H70N3O34P3FULLRCO2FULLR2CO2X + deacylated-glycophosphatidylinositol (GPI)-anchored protein_C39H76N4O37P4FULLRCO2FULLR2CO2X + 2 H+_H | endoplasmicReticulum | - | - | -
ISO_319 | 5alpha-Cholest-7-en-3beta-ol + 2 O2_O2 + Cholesta-7,24-dien-3beta-ol_C27H44O + 2 Nicotinamide adenine dinucleotide phosphate - reduced_C21H26N7O17P3 + 2 H+_H -> 4 H2O_H2O + 7-Dehydrodesmosterol + 2 Nicotinamide adenine dinucleotide phosphate_C21H25N7O17P3 + 7-Dehydrocholesterol | endoplasmicReticulum | 1.3.3.2 | - | -
ISO_141: Squalene synthase | 2 Farnesyl diphosphate_C15H25O7P2 + Nicotinamide adenine dinucleotide phosphate - reduced_C21H26N7O17P3 + H+_H -> 2 Diphosphate_HO7P2 + Squalene_C30H50 + Nicotinamide adenine dinucleotide phosphate_C21H25N7O17P3 | endoplasmicReticulum | 2.5.1.21 | - | -
ISO_59: cytochrome P450, family 46, subfamily A, polypeptide 1 | O2_O2 + Cholesterol_C27H46O + Nicotinamide adenine dinucleotide phosphate - reduced_C21H26N7O17P3 + H+_H -> 24-Hydroxycholesterol + H2O_H2O + Nicotinamide adenine dinucleotide phosphate_C21H25N7O17P3 | endoplasmicReticulum | - | - | -
ISO_393 | Desmosterol_C27H44O + zymosterol_C27H44O + 3 Flavin adenine dinucleotide reduced_C27H33N9O15P2 + Cholesta-7,24-dien-3beta-ol_C27H44O -> 5alpha-Cholest-7-en-3beta-ol + 3 Flavin adenine dinucleotide oxidized_C27H31N9O15P2 + Cholesterol_C27H46O + Zymostenol_C27H46O | endoplasmicReticulum | - | - | -
ISO_193 | 2 7 alpha-Hydroxycholesterol_C27H46O2 + Nicotinamide adenine dinucleotide phosphate_C21H25N7O17P3 + Nicotinamide adenine dinucleotide_C21H26N7O14P2 -> 2 7alpha-Hydroxycholest-4-en-3-one + Nicotinamide adenine dinucleotide - reduced_C21H27N7O14P2 + Nicotinamide adenine dinucleotide phosphate - reduced_C21H26N7O17P3 + 2 H+_H | endoplasmicReticulum | - | - | -
ISO_152 | 2 L-Malate_C4H4O5 + Nicotinamide adenine dinucleotide_C21H26N7O14P2 + Nicotinamide adenine dinucleotide phosphate_C21H25N7O17P3 -> 2 CO2_CO2 + 2 Pyruvate_C3H3O3 + Nicotinamide adenine dinucleotide phosphate - reduced_C21H26N7O17P3 + Nicotinamide adenine dinucleotide - reduced_C21H27N7O14P2 | mitochondria | 1.1.1.38, 1.1.1.40 | - | -
ISO_821: pyruvate carboxylase | Bicarbonate_CHO3 + ATP_C10H12N5O13P3 + Pyruvate_C3H3O3 -> Oxaloacetate_C4H2O5 + Phosphate_HO4P + ADP_C10H12N5O10P2 + H+_H | mitochondria | 6.4.1.1 | - | -
ISO_77: Thromboxane-A synthase | Prostaglandin H2_C20H31O5 -> Thromboxane A2_C20H31O5 | endoplasmicReticulum | 5.3.99.5 | - | -
ISO_45: alkylglycerone phosphate synthase | hydroxy alkyl chain_C2H5OFULLR + acyl-dihydroxyacetone phosphate_C3H4O6PFULLRCO -> 1-alkyldihydroxyacetone phosphate_C3H4O6PFULLRC2H4 + R total_CO2FULLR + H+_H | peroxisome | 2.5.1.26 | - | -
ISO_638: Ceramide glucosyltransferase | UDPglucose_C15H22N2O17P2 + ceramide (homo sapiens)_C18H36NO2FULLRCO -> UDP_C9H11N2O12P2 + H+_H + glucocerebroside (homo sapiens)_C24H46NO7FULLRCO | endoplasmicReticulum | 2.4.1.80 | - | -
ISO_116: Fe(III) reduction (ascorbate) | 2 Fe3+_Fe + L-Ascorbate_C6H8O6 -> 2 H+_H + Dehydroascorbate_C6H6O6 + 2 Fe2+_Fe | extraorganism | - | - | -
ISO_316: superoxide dismutase, extracellular | 2 H+_H + 2 Superoxide anion_O2 -> O2_O2 + Hydrogen peroxide_H2O2 | extraorganism | 1.15.1.1 | - | -
ISO_929: glutathione peroxidase (e) | 2 Reduced glutathione_C10H16N3O6S + Hydrogen peroxide_H2O2 <-> Oxidized glutathione_C20H30N6O12S2 + 2 H2O_H2O | extraorganism | 1.11.1.9 | - | -
ISO_71 | ATP_C10H12N5O13P3 + ADP_C10H12N5O10P2 + 3 H2O_H2O -> 2 AMP_C10H12N5O7P + 3 H+_H + 3 Phosphate_HO4P | extraorganism | 3.6.1.5 | - | -
ISO_544 | GMP_C10H12N5O8P + CMP_C9H12N3O8P + AMP_C10H12N5O7P + 4 H2O_H2O + UMP_C9H11N2O9P -> Uridine_C9H12N2O6 + 4 Phosphate_HO4P + Cytidine_C9H13N3O5 + Adenosine_C10H13N5O4 + Guanosine_C10H13N5O5 | extraorganism | 3.1.3.5 | - | -
ISO_805 | UTP_C9H11N2O15P3 + UDP_C9H11N2O12P2 + IDP_C10H11N4O11P2 + GDP_C10H12N5O11P2 + 5 H2O_H2O + GTP_C10H12N5O14P3 -> GMP_C10H12N5O8P + UDP_C9H11N2O12P2 + IMP_C10H11N4O8P + UMP_C9H11N2O9P + 5 H+_H + 5 Phosphate_HO4P + GDP_C10H12N5O11P2 | extraorganism | 3.6.1.15, 3.6.1.6 | - | -
ISO_389: b-galactosidase, extracellular | Lactose_C12H22O11 + H2O_H2O -> D-Galactose_C6H12O6 + D-Glucose_C6H12O6 | extraorganism | 3.2.1.23 | - | -
ISO_739: Platelet-activating factor acetylhydrolase | 1-alkyl 2-acteylglycerol 3-phosphocholine (homo sapiens)_C11H23O4NPFULLRCO2 + H2O_H2O -> Acetate_C2H3O2 + H+_H + 1-alkyl 2-lysoglycerol 3-phosphocholine_C10H21O5NPFULLR | extraorganism | 3.1.1.47 | - | -
ISO_178 | starch, structure 2 (1,6-{2[1,4-Glc], [1,4-Glc]})_C18H32O16 + Sucrose_C12H22O11 + glycogen, structure 4 (glycogenin-1,6-{2[1,4-Glc], [1,4-Glc]})_C18H31O16X + 3 H2O_H2O -> glycogen, structure 5 (glycogenin-2[1,4-Glc])_C12H21O11X + D-Fructose_C6H12O6 + Maltose_C12H22O11 + 3 D-Glucose_C6H12O6 | extraorganism | 3.2.1.26, 3.2.1.10 | - | -
ISO_853 | Sucrose_C12H22O11 + Maltose_C12H22O11 + 4 H2O_H2O + glycogen, structure 5 (glycogenin-2[1,4-Glc])_C12H21O11X + Maltotriose_C18H32O16 -> Tyr-194 of apo-glycogenin protein (primer for glycogen synthesis)_XOH + 2 Maltose_C12H22O11 + 4 D-Glucose_C6H12O6 + D-Fructose_C6H12O6 | extraorganism | 3.2.1.26, 3.2.1.3, 3.2.1.20 | - | -
ISO_417: alpha,alpha-trehalase | Trehalose_C12H22O11 + H2O_H2O -> 2 D-Glucose_C6H12O6 | extraorganism | 3.2.1.28 | - | -
ISO_235: lipase | triacylglycerol (homo sapiens)_C3H5FULLRCO2FULLR2CO2FULLR3CO2 + H2O_H2O -> H+_H + R total 3 position_CO2FULLR3 + diacylglycerol (homo sapiens)_C3H6OFULLRCO2FULLR2CO2 | extraorganism | 3.1.1.3 | - | -
ISO_761 | monoacylglycerol 2 (homo sapiens)_C3H7O2FULLR2CO2 + diacylglycerol (homo sapiens)_C3H6OFULLRCO2FULLR2CO2 + triacylglycerol (homo sapiens)_C3H5FULLRCO2FULLR2CO2FULLR3CO2 + 3 H2O_H2O -> 3 H+_H + R total 3 position_CO2FULLR3 + monoacylglycerol 2 (homo sapiens)_C3H7O2FULLR2CO2 + diacylglycerol (homo sapiens)_C3H6OFULLRCO2FULLR2CO2 + Glycerol_C3H8O3 + R total_CO2FULLR + R total 2 position_CO2FULLR2 | extraorganism | 3.1.1.3, 3.1.1.23 | - | -
ISO_436 | 16 H2O_H2O + starch, structure 1 (1,6-{7[1,4-Glc], 4[1,4-Glc]})_C66H112O56 + glycogen, structure 2 (glycogenin-1,6-{7[1,4-Glc], 4[1,4-Glc]})_C66H111O56X -> 16 D-Glucose_C6H12O6 + starch, structure 2 (1,6-{2[1,4-Glc], [1,4-Glc]})_C18H32O16 + glycogen, structure 4 (glycogenin-1,6-{2[1,4-Glc], [1,4-Glc]})_C18H31O16X | extraorganism | 3.2.1.1 | - | -
ISO_200: phospholipase | phosphatidylglycerol (homo sapiens)_C6H12O6PFULLRCO2FULLR2CO2 + H2O_H2O -> H+_H + 1 acyl phosphoglycerol_C6H13O7PFULLRCO2 + R total 2 position_CO2FULLR2 | extraorganism | - | - | -
ISO_809 | 2 H2O_H2O + keratan sulfate I_C247H393N17O213S12X + PA6_C90H145N6O65X -> keratan sulfate I, degradation product 1_C241H383N17O209S12X + 2 L-Fucose_C6H12O5 + de-Fuc form of PA6_C84H135N6O61X | extraorganism | 3.2.1.51 | - | -
ISO_165: Acetylcholinesterase | H2O_H2O + Acetylcholine_C7H16NO2 -> H+_H + Acetate_C2H3O2 + Choline_C5H14NO | extraorganism | 3.1.1.7 | - | -
ISO_105: phospholipase A2 | Phosphatidylcholine (homo sapiens)_C8H18NO4PFULLRCO2FULLR2CO2 + H2O_H2O -> lysophosphatidylcholine (homo sapiens)_C8H19NO5PFULLRCO2 + H+_H + R total 2 position_CO2FULLR2 | extraorganism | 3.1.1.4 | - | -
ISO_120: L-Proline,2-oxoglutarate:oxygen oxidoreductase (4-hydroxylating) (ER) | O2_O2 + 2-Oxoglutarate + L-Proline_C5H9NO2 -> trans-4-Hydroxy-L-proline_C5H9NO3 + CO2_CO2 + Succinate_C4H4O4 | endoplasmicReticulum | 1.14.11.2 | - | -
ISO_308: Arachidonate 12-lipoxygenase | arachidonic acid_C20H31O2 + O2_O2 -> 12-Hydroperoxyeicosa-5,8,10,14-tetraenoate | cytosol | 1.13.11.31 | - | -
ISO_42: UDP-xylose:protein xylosyltransferase, endoplasmic reticulum | protein-linked serine residue (glycosaminoglycan attachment site)_XH + UDP-D-xylose_C14H20N2O16P2 -> Xyl-L-Ser (protein)_C5H9O4X + UDP_C9H11N2O12P2 + H+_H | endoplasmicReticulum | 2.4.2.26 | - | -
ISO_296: Phytanoyl-CoA dioxygenase, peroxisomal | O2_O2 + phytanyl coa_C41H70N7O17P3S + 2-Oxoglutarate -> CO2_CO2 + Succinate_C4H4O4 + 2-Hydroxyphytanoyl-CoA | peroxisome | 1.14.11.18 | - | -
ISO_171 | 2 DNA_C10H17O8PR2 + S-Adenosyl-L-methionine_C15H23N6O5S + Se-Adenosylselenomethionine_C15H23N6O5Se -> 2 DNA 5-methylcytosine_C11H19O8PR2 + 2 H+_H + Se-Adenosylselenohomocysteine_C14H20N6O5Se + S-Adenosyl-L-homocysteine_C14H20N6O5S | nucleus | 2.1.1.37 | - | -
ISO_680 | 2 Deoxycytidine_C9H13N3O4 + UTP_C9H11N2O15P3 + ATP_C10H12N5O13P3 <-> 2 H+_H + UDP_C9H11N2O12P2 + ADP_C10H12N5O10P2 + 2 dCMP_C9H12N3O7P | nucleus | 2.7.1.74 | - | -
ISO_822 | Nicotinate D-ribonucleotide_C11H12NO9P + 2 H+_H + 2 ATP_C10H12N5O13P3 + NMN_C11H14N2O8P -> Deamino-NAD+_C21H24N6O15P2 + 2 Diphosphate_HO7P2 + Nicotinamide adenine dinucleotide_C21H26N7O14P2 | nucleus | 2.7.7.1, 2.7.7.18 | - | -
ISO_445: aconitase | Citrate_C6H5O7 <-> Isocitrate_C6H5O7 | cytosol | 4.2.1.3 | - | -
ISO_329: mevalonate kinase (atp) | ATP_C10H12N5O13P3 + (R)-Mevalonate_C6H11O4 -> (R)-5-Phosphomevalonate_C6H10O7P + H+_H + ADP_C10H12N5O10P2 | peroxisome | 2.7.1.36 | - | -
ISO_740: phosphomevalonate kinase | ATP_C10H12N5O13P3 + (R)-5-Phosphomevalonate_C6H10O7P -> (R)-5-Diphosphomevalonate_C6H10O10P2 + ADP_C10H12N5O10P2 | peroxisome | 2.7.4.2 | - | -
ISO_776: diphosphomevalonate decarboxylase | (R)-5-Diphosphomevalonate_C6H10O10P2 + ATP_C10H12N5O13P3 -> CO2_CO2 + Phosphate_HO4P + ADP_C10H12N5O10P2 + Isopentenyl diphosphate_C5H9O7P2 | peroxisome | 4.1.1.33 | - | -
ISO_93: isopentenyl-diphosphate D-isomerase | Isopentenyl diphosphate_C5H9O7P2 <-> Dimethylallyl diphosphate_C5H9O7P2 | peroxisome | 5.3.3.2 | - | -
ISO_617 | Flavin adenine dinucleotide oxidized_C27H31N9O15P2 + 2 dihydroceramide (homo sapiens)_C18H38NO2FULLRCO + Nicotinamide adenine dinucleotide phosphate_C21H25N7O17P3 -> Flavin adenine dinucleotide reduced_C27H33N9O15P2 + 2 ceramide (homo sapiens)_C18H36NO2FULLRCO + H+_H + Nicotinamide adenine dinucleotide phosphate - reduced_C21H26N7O17P3 | cytosol | - | - | -
ISO_483: _3-mercaptopyruvate sulfurtransferase | Hydrogen cyanide_CHN + Mercaptopyruvate_C3H3O3S -> Pyruvate_C3H3O3 + Thiocyanate_CNS + H+_H | cytosol | 2.8.1.2 | - | -
ISO_170 | (alpha-D-Mannosyl)8-beta-D-mannosyl-diacetylchitobiosyldiphosphodolichol, human liver homolog_C1780H2928N20O620P20 + Dolichyl beta-D-glucosyl phosphate, human liver homolog_C1140H1868O90P10 + Dolichyl beta-D-glucosyl phosphate, human uterine homolog_C1085H1780O90P10 + (alpha-D-Mannosyl)8-beta-D-mannosyl-diacetylchitobiosyldiphosphodolichol, human uterine homolog_C1725H2840N20O620P20 -> Dolichol phosphate, human liver homolog_C1080H1758O40P10 + Dolichol phosphate, human uterine homolog_C1025H1670O40P10 + alpha-D-Glucosyl-(alpha-D-mannosyl)8-beta-D-mannosyl-diacetylchitobiosyldiphosphodolichol, human uterine homolog_C1785H2940N20O670P20 + alpha-D-Glucosyl-(alpha-D-mannosyl)8-beta-D-mannosyl-diacetylchitobiosyldiphosphodolichol, human liver homolog_C1840H3028N20O670P20 + 2 H+_H | endoplasmicReticulum | - | - | -
ISO_700 | Dolichyl beta-D-glucosyl phosphate, human liver homolog_C1140H1868O90P10 + Dolichyl beta-D-glucosyl phosphate, human uterine homolog_C1085H1780O90P10 + alpha-D-Glucosyl-(alpha-D-mannosyl)8-beta-D-mannosyl-diacetylchitobiosyldiphosphodolichol, human uterine homolog_C1785H2940N20O670P20 + alpha-D-Glucosyl-(alpha-D-mannosyl)8-beta-D-mannosyl-diacetylchitobiosyldiphosphodolichol, human liver homolog_C1840H3028N20O670P20 -> Dolichol phosphate, human liver homolog_C1080H1758O40P10 + (alpha-D-Glucosyl)2-(alpha-D-mannosyl)8-beta-D-mannosyl-diacetylchitobiosyldiphosphodolichol, human uterine homolog_C1845H3040N20O720P20 + (alpha-D-Glucosyl)2-(alpha-D-mannosyl)8-beta-D-mannosyl-diacetylchitobiosyldiphosphodolichol, human liver homolog_C1900H3128N20O720P20 + Dolichol phosphate, human uterine homolog_C1025H1670O40P10 + 2 H+_H | endoplasmicReticulum | - | - | -
ISO_587 | (alpha-D-Glucosyl)2-(alpha-D-mannosyl)8-beta-D-mannosyl-diacetylchitobiosyldiphosphodolichol, human uterine homolog_C1845H3040N20O720P20 + Dolichyl beta-D-glucosyl phosphate, human liver homolog_C1140H1868O90P10 + Dolichyl beta-D-glucosyl phosphate, human uterine homolog_C1085H1780O90P10 + (alpha-D-Glucosyl)2-(alpha-D-mannosyl)8-beta-D-mannosyl-diacetylchitobiosyldiphosphodolichol, human liver homolog_C1900H3128N20O720P20 -> Dolichol phosphate, human liver homolog_C1080H1758O40P10 + (alpha-D-Glucosyl)3-(alpha-D-mannosyl)8-beta-D-mannosyl-diacetylchitobiosyldiphosphodolichol, human uterine homolog_C1905H3140N20O770P20 + Dolichol phosphate, human uterine homolog_C1025H1670O40P10 + (alpha-D-Glucosyl)3-(alpha-D-mannosyl)8-beta-D-mannosyl-diacetylchitobiosyldiphosphodolichol, human liver homolog_C1960H3228N20O770P20 + 2 H+_H | endoplasmicReticulum | - | - | -